AUG25_reduced_model_CF_ZeLa_P4_Bio147 (LewisLabUCSD/iCHO3K): PURINE METABOLISM
Organism: an organism or community that the file does not name
30 reactions and 29 genes.

1. ATP/AMP transport, peroxisomal (r0812)
   atp c10h12n5o13p3 [cytosol] + amp c10h12n5o7p [peroxisome] <-> amp c10h12n5o7p [cytosol] + atp c10h12n5o13p3 [peroxisome]
   Genes: Slc25a17

2. Adenosine 5-monophosphate phosphohydrolase (mitochondrial) (r0047), EC 3.1.3.5
   h2o + amp c10h12n5o7p -> phosphate + adenosine  (mitochondrion)
   Genes: Nt5c2 or Nt5c1a or Nt5c3a or Nt5c or Nt5e or Nt5c1b or Nt5m

3. Adenosine deaminase (ADA), EC 3.5.4.4
   proton + h2o + adenosine -> ammonium + inosine  (cytosol)
   Genes: Ada

4. purine-nucleoside phosphorylase (Inosine) (PUNP5), EC 2.4.2.1, 2.4.2.15
   phosphate + inosine <-> alpha-d-ribose 1-phosphate + hypoxanthine  (cytosol)
   Genes: Pnp

5. purine-nucleoside phosphorylase (Deoxyinosine) (PUNP6), EC 2.4.2.1, 2.4.2.4
   phosphate + deoxyinosine <-> 2-deoxy-d-ribose 1-phosphate + hypoxanthine  (cytosol)
   Genes: Pnp

6. purine-nucleoside phosphorylase (Deoxyadenosine) (PUNP2), EC 2.4.2.1
   phosphate + deoxyadenosine <-> adenine + 2-deoxy-d-ribose 1-phosphate  (cytosol)
   Genes: Pnp

7. purine-nucleoside phosphorylase (Deoxyguanosine) (PUNP4), EC 2.4.2.1, 2.4.2.4
   phosphate + deoxyguanosine <-> 2-deoxy-d-ribose 1-phosphate + guanine  (cytosol)
   Genes: Pnp

8. purine-nucleoside phosphorylase (Guanosine) (PUNP3), EC 2.4.2.1, 2.4.2.15
   phosphate + guanosine <-> alpha-d-ribose 1-phosphate + guanine  (cytosol)
   Genes: Pnp

9. Adenosine deaminase, extracellular (ADAe), EC 3.5.4.4
   proton + h2o + adenosine -> ammonium + inosine  (extracellular space)
   Genes: Ada

10. glutamine phosphoribosyldiphosphate amidotransferase (GLUPRT), EC 2.4.2.14
   h2o + l-glutamine + 5-phospho-alpha-d-ribose 1-diphosphate -> diphosphate + l-glutamate(1-) + 5-phospho-beta-d-ribosylamine  (cytosol)
   Genes: Ppat

11. phosphoribosylglycinamide synthase (PRAGSr), EC 6.3.4.13
   atp c10h12n5o13p3 + glycine + 5-phospho-beta-d-ribosylamine -> proton + phosphate + adp c10h12n5o10p2 + n1-(5-phospho-d-ribosyl)glycinamide  (cytosol)
   Genes: Gart

12. phosphoribosylglycinamide formyltransferase (GARFT), EC 2.1.2.2
   10-formyltetrahydrofolate + n1-(5-phospho-d-ribosyl)glycinamide -> proton + 5,6,7,8-tetrahydrofolate + n2-formyl-n1-(5-phospho-d-ribosyl)glycinamide  (cytosol)
   Genes: Gart

13. phosphoribosylformylglycinamidine synthase (PRFGS), EC 6.3.5.3
   atp c10h12n5o13p3 + h2o + l-glutamine + n2-formyl-n1-(5-phospho-d-ribosyl)glycinamide -> proton + l-glutamate(1-) + phosphate + adp c10h12n5o10p2 + 2-(formamido)-n1-(5-phospho-d-ribosyl)acetamidine  (cytosol)
   Genes: Pfas

14. 2-(Formamido)-N1-(5-phosphoribosyl)acetamidine cyclo-ligase (ADP-forming) Purine metabolism EC:6.3.3.1 (PRAIS)
   atp c10h12n5o13p3 + 2-(formamido)-n1-(5-phospho-d-ribosyl)acetamidine -> 2 proton + phosphate + adp c10h12n5o10p2 + 5-amino-1-(5-phospho-d-ribosyl)imidazole  (cytosol)
   Genes: Gart

15. phosphoribosylaminoimidazole carboxylase (AIRCr), EC 4.1.1.21
   co2 + 5-amino-1-(5-phospho-d-ribosyl)imidazole <-> proton + 5-amino-1-(5-phospho-d-ribosyl)imidazole-4-carboxylate  (cytosol)
   Genes: Paics

16. phosphoribosylaminoimidazolesuccinocarboxamide synthase (PRASCS)
   l-aspartate(1-) + atp c10h12n5o13p3 + 5-amino-1-(5-phospho-d-ribosyl)imidazole-4-carboxylate <-> proton + phosphate + adp c10h12n5o10p2 + (s)-2-[5-amino-1-(5-phospho-d-ribosyl)imidazole-4-carboxamido]succinate  (cytosol)
   Genes: Paics

17. adenylosuccinate lyase (ADSL2)
   (s)-2-[5-amino-1-(5-phospho-d-ribosyl)imidazole-4-carboxamido]succinate -> fumarate + 5-amino-1-(5-phospho-d-ribosyl)imidazole-4-carboxamide  (cytosol)
   Genes: Adsl

18. phosphoribosylaminoimidazolecarboxamide formyltransferase (AICART), EC 2.1.2.3
   5-amino-1-(5-phospho-d-ribosyl)imidazole-4-carboxamide + 10-formyltetrahydrofolate <-> 5,6,7,8-tetrahydrofolate + 5-formamido-1-(5-phospho-d-ribosyl)imidazole-4-carboxamide  (cytosol)
   Genes: Atic

19. IMP cyclohydrolase (IMPC), EC 2.1.2.3, 3.5.4.10
   5-formamido-1-(5-phospho-d-ribosyl)imidazole-4-carboxamide -> h2o + imp c10h11n4o8p  (cytosol)
   Genes: Atic

20. 5'-nucleotidase (IMP) (NTD11), EC 3.1.3.5, 3.1.3.99
   h2o + imp c10h11n4o8p -> phosphate + inosine  (cytosol)
   Genes: Nt5c2 or Nt5c1b or Nt5c1a or Nt5c3a or Nt5e

21. 5'-nucleotidase (dAMP), lysosome (NTD6l), EC 3.1.3.5, 3.1.3.89
   h2o + damp(2-) -> phosphate + 2-deoxyadenosine  (lysosome)
   Genes: Acp2 or Acp3 or Acp6 or Acp5

22. 5'-nucleotidase (AMP), lysosome (NTD7l), EC 3.1.3.5
   h2o + amp c10h12n5o7p -> phosphate + adenosine  (lysosome)
   Genes: Acp2 or Acp3 or Acp6 or Acp5

23. 5'-nucleotidase (dGMP), lysosomal (NTD8l), EC 3.1.3.5, 3.1.3.89
   h2o + DGMP -> phosphate + deoxyguanosine  (lysosome)
   Genes: Acp2 or Acp3 or Acp6 or Acp5

24. 5'-nucleotidase (GMP), lysosome (NTD9l), EC 3.1.3.5
   h2o + gmp c10h12n5o8p -> phosphate + guanosine  (lysosome)
   Genes: Acp2 or Acp3 or Acp6 or Acp5

25. Pyrophosphate phosphohydrolase EC:3.6.1.1 (r0009)
   h2o + diphosphate -> proton + 2 phosphate  (peroxisome)
   Genes: Ppa1 or Lhpp or LOC100756805

26. AMP:pyrophosphate phosphoribosyltransferase Purine metabolism EC:2.4.2.7 (r0051), EC 2.4.2.8
   diphosphate + amp c10h12n5o7p <-> adenine + 5-phospho-alpha-d-ribose 1-diphosphate  (extracellular space)
   Genes: Hprt1 and Aprt

27. Guanosine 5-triphosphate pyrophosphohydrolase Purine metabolism EC:3.6.1.19 (r0119)
   h2o + gtp c10h12n5o14p3 -> proton + diphosphate + gmp c10h12n5o8p  (cytosol)
   Genes: Itpa

28. xanthine dehydrogenase (XAND), EC 1.17.1.4
   h2o + nicotinamide adenine dinucleotide + xanthine -> proton + nicotinamide adenine dinucleotide - reduced + urate c5h4n4o3  (cytosol)
   Genes: Xdh

29. RE2888 (RE2888C)
   hydrogen peroxide + urate c5h4n4o3 <-> urea ch4n2o + alloxan  (cytosol)
   Genes: Tpo or Prdx6

30. Postulated Transport Reaction (r0859)
   atp c10h12n5o13p3 [cytosol] + adenosine diphosphate [lysosome] -> adp c10h12n5o10p2 [cytosol] + adenosine triphosphate [lysosome]

Genes: Slc25a17, Gart, Nt5c2, Nt5c1a, Nt5c3a, Nt5c, Nt5e, Nt5c1b, Nt5m, Ada, Adsl, Atic, Paics, Ppat, Acp2, Acp3, Acp6, Acp5, Pfas, Pnp, Ppa1, Lhpp, LOC100756805, Hprt1, Aprt, Itpa, Tpo, Prdx6, Xdh